L-arginine degradation X (arginine monooxygenase pathway) in an organism or community that the file does not name
Subsystem of SRR22360836_bin.2 (ParkinsonLab/Chicken_microbiome), a genome-scale metabolic model of an organism or community that the file does not name. It holds 7 reactions and 1 gene.

1. Acetamide amidohydrolase (rxn00231_c0), EC 3.5.1.4
   H2O + Acetamide -> Acetate + NH3  (cytosol)
   Genes: k141_80653_16001_17455

2. 2-phenylacetamide amidohydrolase (rxn01843_c0), EC 3.5.1.4
   H2O + H+ + 2-Phenylacetamide -> NH3 + PACT  (cytosol)
   Genes: k141_80653_16001_17455

3. Indole-3-acetamide amidohydrolase (rxn02222_c0), EC 3.5.1.4
   H2O + Indole-3-acetamide -> NH3 + Indoleacetate  (cytosol)
   Genes: k141_80653_16001_17455

4. 4-Guanidinobutanamide amidohydrolase (rxn02275_c0), EC 3.5.1.4
   H2O + 4-Guanidinobutanamide -> NH3 + 4-Guanidinobutanoate  (cytosol)
   Genes: k141_80653_16001_17455

5. AMID5 (rxn03839_c0), EC 3.5.1.4
   H2O + Acrylamide -> NH3 + Acrylate  (cytosol)
   Genes: k141_80653_16001_17455

6. Acylamide aminohydrolase (rxn03869_c0), EC 3.5.1.4
   H2O + Benzamide -> NH3 + Benzoate  (cytosol)
   Genes: k141_80653_16001_17455

7. Monocarboxylic acid amide amidohydrolase (rxn06522_c0), EC 3.5.1.4
   H2O + Monocarboxylic acid amide -> NH3 + Carboxylic acid  (cytosol)
   Genes: k141_80653_16001_17455